35517.0 (lanl/friendlyNets): Vitamin B6 metabolism
Organism: [Eubacterium] brachy
3 reactions and 3 genes.
The model file names no subsystems; reactions are grouped by the subsystem or pathway that their identifiers have in BiGG, VMH, KEGG or MetaCyc, so a group may be only a fragment of its pathway.

1. O-Phospho-4-hydroxy-L-threonine phospho-lyase (adding water) (rxn03446_c0), EC 4.2.3.1
   4-(Phosphonooxy)-threonine + H2O → 4-Hydroxy-L-threonine + Phosphate  (cytosol)
   Genes: MBF1134464.1

2. Pyridoxal 5-phosphate synthase (rxn05144_c0)
   L-Glutamine + Glyceraldehyde3-phosphate + D-Ribulose5-phosphate → Pyridoxal phosphate + 3 H2O + Phosphate + L-Glutamate + H+  (cytosol)
   Genes: MBF1134004.1

3. O-Phospho-4-hydroxy-L-threonine:2-oxoglutarate aminotransferase (rxn03445_c0), EC 2.6.1.52
   2-Oxoglutarate + 4-(Phosphonooxy)-threonine ⇌ 2-Oxo-3-hydroxy-4-phosphobutanoate + L-Glutamate  (cytosol)
   Genes: MBF1134560.1